One subsystem of Path2Models BMID000000140322, a genome-scale metabolic model of Salmonella enteritidis PT4 (strain P125109): 19 reactions and 18 genes.
The model assigns no subsystems; reactions are grouped by the KEGG pathway of their KEGG reaction, so a group may be only a fragment of its pathway. Arrows are two-way because the pipeline did not curate directions.

1. Biotinyl-5'-AMP:apo-[carboxylase] ligase (AMP-forming), EC 6.3.4.10, 6.3.4.11, 6.3.4.15, 6.3.4.9
   H(+) + AMP + Holo-[carboxylase] <=> biotinyl-5'-AMP + Apo-[carboxylase]  (intracellular)
   Genes: SEN3927

2. biotin:CoA ligase (AMP-forming), EC 6.2.1.11, 6.3.4.10, 6.3.4.11, 6.3.4.15, 6.3.4.9
   H(+) + ATP + biotin <=> diphosphate(3-) + biotinyl-5'-AMP  (intracellular)
   Genes: SEN3927

3. 6-Carboxyhyxanoate:CoA ligase (AMP-forming), EC 6.2.1.14
   diphosphate(3-) + AMP + pimeloyl-CoA(5-) <=> CoA + pimelate(2-) + ATP  (intracellular)
   Genes: MetaCyc_GH9O_2721_MONOMER

4. 7,8-Diaminononanoate:carbon-dioxide cyclo-ligase, EC 6.3.3.3
   3 H(+) + dethiobiotin(1-) + ADP + phosphate <=> 7,8-diaminononanoate cation + CO(2) + ATP  (intracellular)
   Genes: SEN0742 or SEN1561 or MetaCyc_GH9O_1819_MONOMER or MetaCyc_GH9O_2719_MONOMER

5. 6-Carboxyhexanoyl-CoA:L-alanine C-carboxyhexanoyltransferase (decarboxylating), EC 2.3.1.47
   H(+) + L-alanine zwitterion + pimeloyl-CoA(5-) <=> 8-amino-7-oxononanoic acid zwitterion + CoA + CO(2)  (intracellular)
   Genes: SEN0740 or MetaCyc_GH9O_2721_MONOMER

6. S-Adenosyl-L-methionine:8-amino-7-oxononanoate aminotransferase, EC 2.6.1.62
   8-amino-7-oxononanoic acid zwitterion + S-adenosyl-L-methionine <=> 7,8-diaminononanoate cation + S-adenosyl-4-methylthio-2-oxobutanoate  (intracellular)
   Genes: SEN0738 or MetaCyc_GH9O_2723_MONOMER

7. RXN-11484.c, EC 2.3.1.47
   8-amino-7-oxononanoic acid zwitterion + CO(2) + holo-[acyl-carrier protein] <=> Pimelyl-[acyl-carrier protein] + L-alanine zwitterion  (intracellular)
   Genes: SEN0740

8. pimelyl-[acyl-carrier protein] methyl ester hydrolase, EC 3.1.1.85
   Pimelyl-[acyl-carrier protein] + methanol <=> Pimelyl-[acyl-carrier protein] methyl ester + H2O  (intracellular)
   Genes: SEN3335

9. pimelyl-[acyl-carrier protein]-methyl-ester:NADP+ oxidoreductase, EC 1.3.1.10
   H(+) + NADPH + Enoylpimeloyl-[acp] methyl ester <=> Pimelyl-[acyl-carrier protein] methyl ester + NADP(+)  (intracellular)
   Genes: SEN1332

10. 3-hydroxyglutaryl-[acp]-methyl-ester:NADP+ oxidoreductase, EC 1.1.1.100
   H(+) + NADPH + 3-Ketoglutaryl-[acp] methyl ester <=> NADP(+) + 3-Hydroxyglutaryl-[acp] methyl ester  (intracellular)
   Genes: SEN1854

11. 3-hydroxyglutaryl-[acp]-methyl-ester hydro-lyase, EC 4.2.1.59
   H2O + Enoylglutaryl-[acp] methyl ester <=> 3-Hydroxyglutaryl-[acp] methyl ester  (intracellular)
   Genes: SEN0234

12. glutaryl-[acp]-methyl-ester:NADP+ oxidoreductase, EC 1.3.1.10
   H(+) + NADPH + Enoylglutaryl-[acp] methyl ester <=> NADP(+) + Glutaryl-[acp] methyl ester  (intracellular)
   Genes: SEN1332

13. glutaryl-[acp]-methyl-ester:malonyl-[acyl-carrier protein] C-acyltransferase (decarboxylating), EC 2.3.1.179, 2.3.1.41
   CO(2) + holo-[acyl-carrier protein] + 3-Ketopimeloyl-[acp] methyl ester <=> carboxyacetyl-[acyl-carrier protein] + Glutaryl-[acp] methyl ester  (intracellular)
   Genes: SEN2360 or SEN1852

14. S-adenosyl-L-methionine:malonyl-CoA O-methyltransferase, EC 2.1.1.197
   H(+) + S-adenosyl-L-homocysteine + Malonyl-[acp] methyl ester <=> S-adenosyl-L-methionine + carboxyacetyl-[acyl-carrier protein]  (intracellular)
   Genes: SEN0741

15. dethiobiotin:sulfur sulfurtransferase, EC 2.8.1.6
   2 H(+) + dethiobiotin(1-) + 2 S-adenosyl-L-methionine + 2 e(-) + a sulfur acceptor <=> biotin + 2 5'-deoxyadenosine + 2 L-methionine zwitterion  (intracellular)
   Genes: SEN0739

16. Biotin sulfoxide reductase, EC 1.-.-.-
   H2O + biotin + NADP(+) <=> H(+) + biotinate sulfoxide + NADPH  (intracellular)
   Genes: SEN3467

17. malonyl-[acyl-carrier protein]-methyl-ester:malonyl-[acyl-carrier protein] C-acyltransferase, EC 2.3.1.179, 2.3.1.41
   CO(2) + holo-[acyl-carrier protein] + 3-Ketoglutaryl-[acp] methyl ester <=> carboxyacetyl-[acyl-carrier protein] + Malonyl-[acp] methyl ester  (intracellular)
   Genes: SEN2360 or SEN1852

18. 3-hydroxypimeloyl-[acp]-methyl-ester:NADP+ oxidoreductase, EC 1.1.1.100
   H(+) + NADPH + 3-Ketopimeloyl-[acp] methyl ester <=> NADP(+) + 3-Hydroxypimeloyl-[acp] methyl ester  (intracellular)
   Genes: SEN1854

19. 3-hydroxypimeloyl-[acp]-methyl-ester hydro-lyase, EC 4.2.1.59
   H2O + Enoylpimeloyl-[acp] methyl ester <=> 3-Hydroxypimeloyl-[acp] methyl ester  (intracellular)
   Genes: SEN0234

Subsystem: Biotin metabolism